iAPECO1_1312 (pascalaldo/bigg_models_data): genome-scale metabolic model of an organism or community that the file does not name
File iAPECO1_1312.xml in the GitHub repository pascalaldo/bigg_models_data.

The model has 2737 reactions, 2336 metabolites and 1312 genes. Metabolites by compartment: cytosol 1092, extracellular space 769, periplasm 475.

Subsystems (reactions, genes):
- Exchange and demand reactions: 343, 0
- Transport, Inner Membrane: 325, 233
- Transport, Outer Membrane Porin: 271, 6
- Glycerophospholipid Metabolism: 246, 24
- Cofactor and Prosthetic Group Biosynthesis: 228, 180
- Alternate Carbon Metabolism: 172, 149
- Nucleotide Salvage Pathway: 141, 77
- Cell Envelope Biosynthesis: 134, 53
- Inorganic Ion Transport and Metabolism: 119, 76
- Lipopolysaccharide Biosynthesis / Recycling: 56, 43
- Membrane Lipid Metabolism: 52, 15
- Exchange: 52, 3
- Oxidative Phosphorylation: 50, 93
- Transport, Outer Membrane: 46, 24
- Arginine and Proline Metabolism: 41, 39
- Murein Recycling: 37, 28
- Reactions with no subsystem: 28, 30
- Unassigned: 28, 33
- Purine and Pyrimidine Biosynthesis: 26, 22
- Tyrosine, Tryptophan, and Phenylalanine Metabolism: 23, 24
- tRNA Charging: 22, 23
- Glycolysis/Gluconeogenesis: 22, 32
- Transport: 22, 15
- Transport Outer Membrane Porin: 20, 5
- Threonine and Lysine Metabolism: 19, 19
- Valine, Leucine, and Isoleucine Metabolism: 16, 15
- Murein Biosynthesis: 15, 10
- Citric Acid Cycle: 14, 21
- Cysteine Metabolism: 14, 25
- Methionine Metabolism: 14, 13
- Glycine and Serine Metabolism: 14, 14
- Pentose Phosphate Pathway: 12, 13
- Pyruvate Metabolism: 11, 27
- Alanine and Aspartate Metabolism: 10, 13
- Histidine Metabolism: 10, 9
- Transport Inner Membrane: 10, 6
- Methylglyoxal Metabolism: 9, 8
- Nitrogen Metabolism: 9, 14
- Folate Metabolism: 9, 10
- Anaplerotic Reactions: 8, 10
- Lipopolysaccharide Biosynthesis   Recycling: 8, 4
- Inner Membrane: 7, 1
- Glutamate Metabolism: 6, 10
- Glyoxylate Metabolism: 4, 4
- Lysine Metabolism: 3, 3
- Alternate Carbon source: 3, 5
- iron metabolism: 2, 2
- penicillin breakdown: 2, 4
- Lipopolysaccharide Biosynthesis Recycling: 2, 6
- Transport Outer Membrane: 1, 5
- Histidine metabolism: 1, 0
- Translation: 1, 1
- Tranpsort, Inner Membrane: 1, 1
- Tryptophan metabolism: 1, 1
- Benzoate degradation: 1, 1
- siderophore biosynthesis: 1, 1
- purine metabolism: 1, 1
- Aromatic Acid Breakdown: 1, 4

Biomass reaction E. coli biomass objective function (iJO1366) - WT - with 53.95 GAM estimate: 0.000223 Menaquinol 8 [cytosol] + 0.180021 L-Phenylalanine [cytosol] + 0.129799 CTP [cytosol] + 0.000223 2-Demethylmenaquinol 8 [cytosol] + 0.012366 phosphatidylethanolamine (dihexadecanoyl, n-C16:0) [cytosol] + 0.012379 Ammonium [cytosol] + 0.234232 L-Aspartate [cytosol] + 0.009618 phosphatidylethanolamine (dihexadec-9enoyl, n-C16:1) [cytosol] + 0.031798 phosphatidylethanolamine (dihexadecanoyl, n-C16:0) [periplasm] + 7e-06 molybdopterin cytosine dinucleotide [cytosol] + 0.411184 L-Valine [cytosol] + 0.595297 Glycine [cytosol] + 0.000223 Thiamine diphosphate [cytosol] + 0.005381 two linked disacharide tetrapeptide murein units (uncrosslinked, middle of chain) [periplasm] + 0.000223 5,6,7,8-Tetrahydrofolate [cytosol] + 0.000223 Pyridoxal 5'-phosphate [cytosol] + 0.000223 Riboflavin [cytosol] + 0.000223 5,10-Methylenetetrahydrofolate [cytosol] + 54.12 ATP [cytosol] + 0.000248 [4Fe-4S] iron-sulfur cluster [cytosol] + 2.5e-05 [2Fe-2S] iron-sulfur cluster [cytosol] + 0.133993 L-Tyrosine [cytosol] + 0.499149 L-Alanine [cytosol] + 0.003805 Phosphatidylglycerol (dihexadec-9-enoyl, n-C16:1) [periplasm] + 2.4e-05 Co2+ [cytosol] + 0.004126 Sulfate [cytosol] + 0.140101 UTP [cytosol] + 0.149336 L-Methionine [cytosol] + 7e-06 Molybdate [cytosol] + 4.5e-05 Nicotinamide adenine dinucleotide - reduced [cytosol] + 0.092056 L-Histidine [cytosol] + 0.000223 S-Adenosyl-L-methionine [cytosol] + 0.000223 Siroheme [cytosol] + 0.03327 Putrescine [cytosol] + 0.000168 Coenzyme A [cytosol] + 0.024805 dATP [cytosol] + 0.055234 L-Tryptophan [cytosol] + 0.000307 nickel [cytosol] + 0.234232 L-Asparagine [cytosol] + 0.000223 Ubiquinol-8 [cytosol] + 0.025612 dGTP [cytosol] + 0.012747 phosphatidylethanolamine (dioctadec-11-enoyl, n-C18:1) [periplasm] + 0.002288 Phosphatidylglycerol (dioctadec-11-enoyl, n-C18:1) [cytosol] + 48.7529 H2O [cytosol] + 2e-06 Biotin [cytosol] + 0.333448 L-Lysine [cytosol] + 0.024732 phosphatidylethanolamine (dihexadec-9enoyl, n-C16:1) [periplasm] + 0.000673 three disacharide linked murein units (tetrapeptide crosslinked tetrapeptide (A2pm->D-ala) & tetrapeptide corsslinked tetrapeptide (A2pm->D-ala)) (middle of chain) [periplasm] + 0.000223 5-Methyltetrahydrofolate [cytosol] + 0.008151 core oligosaccharide lipid A [extracellular space] + 0.154187 Glycogen [cytosol] + 0.000605 two disacharide linked murein units, tripeptide crosslinked tetrapeptide (A2pm->D-ala) (middle of chain) [periplasm] + 9.8e-05 Succinyl-CoA [cytosol] + 0.001961 Phosphatidylglycerol (dioctadec-11-enoyl, n-C18:1) [periplasm] + 3.1e-05 Malonyl-CoA [cytosol] + 7e-06 molybdopterin guanine dinucleotide [cytosol] + 0.000116 bis-molybdopterin guanine dinucleotide [cytosol] + 0.006388 Fe2+ [cytosol] + 0.001787 Nicotinamide adenine dinucleotide [cytosol] + 0.18569 potassium [cytosol] + 0.000223 Heme O [cytosol] + 0.000223 10-Formyltetrahydrofolate [cytosol] + 0.005707 Phosphatidylglycerol (dihexadecanoyl, n-C16:0) [cytosol] + 0.024805 dTTP [cytosol] + 0.004952 Calcium [cytosol] + 0.088988 L-Cysteine [cytosol] + 0.000223 Flavin adenine dinucleotide oxidized [cytosol] + 0.002944 cardiolipin (tetrahexadecanoyl, n-C16:0) [periplasm] + 0.000223 chorismate [cytosol] + 0.004892 Phosphatidylglycerol (dihexadecanoyl, n-C16:0) [periplasm] + 0.007428 Fe3+ [cytosol] + 0.000223 Enterochelin [cytosol] + 0.00229 cardiolipin (tetrahexadec-9-enoyl, n-C16:1) [periplasm] + 0.209121 GTP [cytosol] + 0.00118 cardiolipin (tetraoctadec-11-enoyl, n-C18:1) [periplasm] + 0.004952 Chloride [cytosol] + 0.000279 Acetyl-CoA [cytosol] + 0.000112 Nicotinamide adenine dinucleotide phosphate [cytosol] + 0.000324 Zinc [cytosol] + 0.255712 L-Glutamate [cytosol] + 0.025612 dCTP [cytosol] + 0.008253 magnesium [cytosol] + 0.000223 Protoheme [cytosol] + 0.004957 phosphatidylethanolamine (dioctadec-11-enoyl, n-C18:1) [cytosol] + 0.005448 two disacharide linked murein units, tetrapeptide corsslinked tetrapeptide (A2pm->D-ala) (middle of chain) [periplasm] + 0.000223 Reduced glutathione [cytosol] + 0.209684 L-Serine [cytosol] + 0.000335 Nicotinamide adenine dinucleotide phosphate - reduced [cytosol] + 0.255712 L-Glutamine [cytosol] + 0.000223 Adenosylcobalamin [cytosol] + 0.437778 L-Leucine [cytosol] + 5.5e-05 Undecaprenyl diphosphate [cytosol] + 0.28742 L-Arginine [cytosol] + 0.246506 L-Threonine [cytosol] + 3e-06 lipoate (protein bound) [cytosol] + 0.001345 two linked disacharide tripeptide murein units (uncrosslinked, middle of chain) [periplasm] + 0.282306 L-Isoleucine [cytosol] + 0.214798 L-Proline [cytosol] + 0.000658 Mn2+ [cytosol] + 0.000674 Cu2+ [cytosol] + 0.004439 Phosphatidylglycerol (dihexadec-9-enoyl, n-C16:1) [cytosol] + 0.006744 Spermidine [cytosol] => 53.9459 Phosphate [cytosol] + 53.95 ADP [cytosol] + 0.749831 Diphosphate [cytosol] + 53.95 H+ [cytosol]

Biomass reaction E. coli biomass objective function (iJO1366) - core - with 53.95 GAM estimate: 0.185265 L-Phenylalanine [cytosol] + 0.133508 CTP [cytosol] + 0.013894 two disacharide linked murein units, pentapeptide crosslinked tetrapeptide (A2pm->D-ala) (middle of chain) [periplasm] + 0.004338 Sulfate [cytosol] + 0.017868 phosphatidylethanolamine (dihexadecanoyl, n-C16:0) [cytosol] + 0.013013 Ammonium [cytosol] + 0.000223 5,10-Methylenetetrahydrofolate [cytosol] + 0.054154 phosphatidylethanolamine (dihexadec-9enoyl, n-C16:1) [cytosol] + 0.045946 phosphatidylethanolamine (dihexadecanoyl, n-C16:0) [periplasm] + 0.423162 L-Valine [cytosol] + 0.000223 2-Octaprenyl-6-hydroxyphenol [cytosol] + 0.612638 Glycine [cytosol] + 0.215792 L-Serine [cytosol] + 0.000341 Zinc [cytosol] + 0.000223 Pyridoxal 5'-phosphate [cytosol] + 0.000223 Riboflavin [cytosol] + 0.241055 L-Aspartate [cytosol] + 54.1248 ATP [cytosol] + 0.00026 [4Fe-4S] iron-sulfur cluster [cytosol] + 2.6e-05 [2Fe-2S] iron-sulfur cluster [cytosol] + 0.019456 KDO(2)-lipid IV(A) [extracellular space] + 0.513689 L-Alanine [cytosol] + 2.5e-05 Co2+ [cytosol] + 0.144104 UTP [cytosol] + 0.153686 L-Methionine [cytosol] + 0.094738 L-Histidine [cytosol] + 0.26316 L-Glutamine [cytosol] + 0.000223 Siroheme [cytosol] + 0.000576 Coenzyme A [cytosol] + 0.056843 L-Tryptophan [cytosol] + 0.000323 nickel [cytosol] + 0.241055 L-Asparagine [cytosol] + 0.027017 dGTP [cytosol] + 48.6015 H2O [cytosol] + 2e-06 Biotin [cytosol] + 0.343161 L-Lysine [cytosol] + 0.02106 phosphatidylethanolamine (dihexadec-9enoyl, n-C16:1) [periplasm] + 0.000122 bis-molybdopterin guanine dinucleotide [cytosol] + 0.006715 Fe2+ [cytosol] + 0.000447 Nicotinamide adenine dinucleotide phosphate [cytosol] + 0.195193 potassium [cytosol] + 0.000223 10-Formyltetrahydrofolate [cytosol] + 0.026166 dTTP [cytosol] + 0.005205 Calcium [cytosol] + 0.09158 L-Cysteine [cytosol] + 0.26316 L-Glutamate [cytosol] + 0.000223 5,6,7,8-Tetrahydrofolate [cytosol] + 0.290529 L-Isoleucine [cytosol] + 0.215096 GTP [cytosol] + 0.005205 Chloride [cytosol] + 0.001831 Nicotinamide adenine dinucleotide [cytosol] + 0.000223 Flavin adenine dinucleotide oxidized [cytosol] + 0.027017 dCTP [cytosol] + 0.008675 magnesium [cytosol] + 0.000223 Protoheme [cytosol] + 0.000709 Cu2+ [cytosol] + 0.000223 Thiamine diphosphate [cytosol] + 0.137896 L-Tyrosine [cytosol] + 0.000223 S-Adenosyl-L-methionine [cytosol] + 0.450531 L-Leucine [cytosol] + 5.5e-05 Undecaprenyl diphosphate [cytosol] + 0.253687 L-Threonine [cytosol] + 7e-06 Molybdate [cytosol] + 0.007808 Fe3+ [cytosol] + 0.295792 L-Arginine [cytosol] + 0.221055 L-Proline [cytosol] + 0.000691 Mn2+ [cytosol] + 0.026166 dATP [cytosol] => 53.95 H+ [cytosol] + 53.95 ADP [cytosol] + 0.773903 Diphosphate [cytosol] + 53.9457 Phosphate [cytosol]